One subsystem of H. sapiens Recon 1 (pascalaldo/bigg_models_data), a genome-scale metabolic model of Homo sapiens: 50 reactions and 13 genes.

1. folate reductase, EC 1.5.1.3
   Folate + NADPH → 7,8-Dihydrofolate + NADP+  (cytosol)
   Genes: DHFR
   Evidence: PMID 6504041

2. dihydrofolate reductase, EC 1.5.1.3
   7,8-Dihydrofolate + H+ + NADPH ⇌ NADP+ + 5,6,7,8-Tetrahydrofolate  (cytosol)
   Genes: DHFR
   Evidence: PMID 6504041

3. folylpolyglutamate synthetase, EC 6.3.2.17
   4 ATP + 4 L-Glutamate + 5,6,7,8-Tetrahydrofolate → pentaglutamyl folate (THF) + 4 ADP + 4 H+ + 4 Phosphate  (cytosol)
   Genes: FPGS
   Evidence: PMID 10777604

4. folylpolyglutamate synthetase, EC 6.3.2.17
   pentaglutamyl folate (THF) + ATP + L-Glutamate → hexaglutamyl folate (THF) + ADP + H+ + Phosphate  (cytosol)
   Genes: FPGS
   Evidence: PMID 10777604

5. folylpolyglutamate synthetase, EC 6.3.2.17
   hexaglutamyl folate (THF) + ATP + L-Glutamate → heptaglutamyl folate (THF) + ADP + H+ + Phosphate  (cytosol)
   Genes: FPGS
   Evidence: PMID 10777604

6. formate-tetrahydrofolate ligase, EC 6.3.4.3
   ATP + Formate + 5,6,7,8-Tetrahydrofolate ⇌ 10-Formyltetrahydrofolate + ADP + Phosphate  (cytosol)
   Genes: (MTHFD1) or (LOC286297)

7. folylpolyglutamate synthetase (10fthf), EC 6.3.2.17
   10-Formyltetrahydrofolate + 4 ATP + 4 L-Glutamate → 10-formyltetrahydrofolate-[Glu](5) + 4 ADP + 4 H+ + 4 Phosphate  (cytosol)
   Genes: FPGS
   Evidence: PMID 10777604

8. folylpolyglutamate synthetase (10fthf), EC 6.3.2.17
   10-formyltetrahydrofolate-[Glu](5) + ATP + L-Glutamate → 10-formyltetrahydrofolate-[Glu](6) + ADP + H+ + Phosphate  (cytosol)
   Genes: FPGS
   Evidence: PMID 10777604

9. folylpolyglutamate synthetase (10fthf), EC 6.3.2.17
   10-formyltetrahydrofolate-[Glu](6) + ATP + L-Glutamate → 10-formyltetrahydrofolate-[Glu](7) + ADP + H+ + Phosphate  (cytosol)
   Genes: FPGS
   Evidence: PMID 10777604

10. formyltetrahydrofolate dehydrogenase, EC 1.5.1.6
   10-Formyltetrahydrofolate + H2O + NADP+ → CO2 + H+ + NADPH + 5,6,7,8-Tetrahydrofolate  (cytosol)
   Genes: ALDH1L1
   Evidence: PMID 2733692

11. methenyltetrahydrofolate cyclohydrolase, EC 3.5.4.9
   H2O + 5,10-Methenyltetrahydrofolate ⇌ 10-Formyltetrahydrofolate + H+  (cytosol)
   Genes: (MTHFD2L) or (MTHFD1) or (MTHFD2P1)

12. folylpolyglutamate synthetase (DHF), EC 6.3.2.17
   4 ATP + 7,8-Dihydrofolate + 4 L-Glutamate → pentaglutamyl folate (DHF) + 4 ADP + 4 H+ + 4 Phosphate  (cytosol)
   Genes: FPGS
   Evidence: PMID 10777604

13. folylpolyglutamate  synthetase (DHF), EC 6.3.2.17
   pentaglutamyl folate (DHF) + ATP + L-Glutamate → haxglutamyl folate (DHF) + ADP + H+ + Phosphate  (cytosol)
   Genes: FPGS
   Evidence: PMID 10777604

14. folylpolyglutamate synthetase (DHF), EC 6.3.2.17
   haxglutamyl folate (DHF) + ATP + L-Glutamate → heptaglutamyl folate (DHF) + ADP + H+ + Phosphate  (cytosol)
   Genes: FPGS
   Evidence: PMID 10777604

15. folylpolyglutamate synthetase (DHF), mitochondrial, EC 6.3.2.17
   4 ATP + 7,8-Dihydrofolate + 4 L-Glutamate → pentaglutamyl folate (DHF) + 4 ADP + 4 H+ + 4 Phosphate  (mitochondria)
   Genes: FPGS
   Evidence: PMID 10777604

16. folylpolyglutamate  synthetase (DHF), mitochondrial, EC 6.3.2.17
   pentaglutamyl folate (DHF) + ATP + L-Glutamate → haxglutamyl folate (DHF) + ADP + H+ + Phosphate  (mitochondria)
   Genes: FPGS
   Evidence: PMID 10777604

17. folylpolyglutamate synthetase (DHF), mitochondrial, EC 6.3.2.17
   haxglutamyl folate (DHF) + ATP + L-Glutamate → heptaglutamyl folate (DHF) + ADP + H+ + Phosphate  (mitochondria)
   Genes: FPGS
   Evidence: PMID 10777604

18. folylpolyglutamate synthetase, mitochondrial, EC 6.3.2.17
   4 ATP + 4 L-Glutamate + 5,6,7,8-Tetrahydrofolate → pentaglutamyl folate (THF) + 4 ADP + 4 H+ + 4 Phosphate  (mitochondria)
   Genes: FPGS
   Evidence: PMID 10777604

19. folylpolyglutamate synthetase, mitochondrial, EC 6.3.2.17
   pentaglutamyl folate (THF) + ATP + L-Glutamate → hexaglutamyl folate (THF) + ADP + H+ + Phosphate  (mitochondria)
   Genes: FPGS
   Evidence: PMID 10777604

20. folylpolyglutamate synthetase, mitochondrial, EC 6.3.2.17
   hexaglutamyl folate (THF) + ATP + L-Glutamate → heptaglutamyl folate (THF) + ADP + H+ + Phosphate  (mitochondria)
   Genes: FPGS
   Evidence: PMID 10777604

21. formimidoyltransferase cyclodeaminase, EC 4.3.1.4
   5-Formiminotetrahydrofolate + 2 H+ → 5,10-Methenyltetrahydrofolate + Ammonium  (cytosol)
   Genes: (FTCD) or (FTCD)

22. methylenetetrahydrofolate dehydrogenase (NADP), EC 1.5.1.5
   5,10-Methylenetetrahydrofolate + NADP+ ⇌ 5,10-Methenyltetrahydrofolate + NADPH  (cytosol)
   Genes: MTHFD1

23. methylenetetrahydrofolate dehydrogenase (NAD), EC 1.5.1.5
   5,10-Methylenetetrahydrofolate + NAD+ ⇌ 5,10-Methenyltetrahydrofolate + NADH  (cytosol)
   Genes: (MTHFD2L) or (MTHFD2P1)

24. _5-formethyltetrahydrofolate cyclo-ligase, EC 6.3.3.2
   5-Formyltetrahydrofolate + ATP → ADP + 5,10-Methenyltetrahydrofolate + Phosphate  (cytosol)
   Genes: MTHFS
   Evidence: PMID 12764149

25. formate-tetrahydrofolate ligase, mitochondrial, EC 6.3.4.3
   ATP + Formate + 5,6,7,8-Tetrahydrofolate ⇌ 10-Formyltetrahydrofolate + ADP + Phosphate  (mitochondria)
   Genes: MTHFD1L
   Evidence: PMID 12937168

26. folylpolyglutamate synthetase (10fthf), mitochondrial, EC 6.3.2.17
   10-Formyltetrahydrofolate + 4 ATP + 4 L-Glutamate → 10-formyltetrahydrofolate-[Glu](5) + 4 ADP + 4 H+ + 4 Phosphate  (mitochondria)
   Genes: FPGS
   Evidence: PMID 10777604

27. folylpolyglutamate synthetase (10fthf), mitochondrial, EC 6.3.2.17
   10-formyltetrahydrofolate-[Glu](5) + ATP + L-Glutamate → 10-formyltetrahydrofolate-[Glu](6) + ADP + H+ + Phosphate  (mitochondria)
   Genes: FPGS
   Evidence: PMID 10777604

28. folylpolyglutamate synthetase (10fthf), mitochondrial, EC 6.3.2.17
   10-formyltetrahydrofolate-[Glu](6) + ATP + L-Glutamate → 10-formyltetrahydrofolate-[Glu](7) + ADP + H+ + Phosphate  (mitochondria)
   Genes: FPGS
   Evidence: PMID 10777604

29. methenyltetrahydrifikate cyclohydrolase, mitochondrial, EC 3.5.4.9
   H2O + 5,10-Methenyltetrahydrofolate ⇌ 10-Formyltetrahydrofolate + H+  (mitochondria)
   Genes: (MTHFD2) or (MTHFD1L)
   Evidence: PMID 12937168

30. Gamma-glutamyl hydrolase (10FTHF7GLU), extracellular
   10-formyltetrahydrofolate-[Glu](7) + H2O → 10-formyltetrahydrofolate-[Glu](6) + L-Glutamate  (extraorganism)
   Genes: GGH
   Evidence: PMID 2867095, 9614206, 11375437

31. Gamma-glutamyl hydrolase (10FTHF6GLU), extracellular
   10-formyltetrahydrofolate-[Glu](6) + H2O → 10-formyltetrahydrofolate-[Glu](5) + L-Glutamate  (extraorganism)
   Genes: GGH
   Evidence: PMID 2867095, 9614206, 11375437

32. Gamma-glutamyl hydrolase (10FTHF5GLU), extracellular
   10-formyltetrahydrofolate-[Glu](5) + 4 H2O → 10-Formyltetrahydrofolate + 4 L-Glutamate  (extraorganism)
   Genes: GGH
   Evidence: PMID 2867095, 9614206, 11375437

33. Gamma-glutamyl hydrolase (10FTHF7GLU), lysosomal
   10-formyltetrahydrofolate-[Glu](7) + H2O → 10-formyltetrahydrofolate-[Glu](6) + L-Glutamate  (lysosome)
   Genes: GGH
   Evidence: PMID 2867095, 9614206, 11375437

34. Gamma-glutamyl hydrolase (10FTHF6GLU), lysosomal
   10-formyltetrahydrofolate-[Glu](6) + H2O → 10-formyltetrahydrofolate-[Glu](5) + L-Glutamate  (lysosome)
   Genes: GGH
   Evidence: PMID 2867095, 9614206, 11375437

35. Gamma-glutamyl hydrolase (10FTHF5GLU), lysosomal
   10-formyltetrahydrofolate-[Glu](5) + 4 H2O → 10-Formyltetrahydrofolate + 4 L-Glutamate  (lysosome)
   Genes: GGH
   Evidence: PMID 2867095, 9614206, 11375437

36. Gamma-glutamyl hydrolase (7DHF), extracellular
   heptaglutamyl folate (DHF) + H2O → haxglutamyl folate (DHF) + L-Glutamate  (extraorganism)
   Genes: GGH
   Evidence: PMID 2867095, 9614206, 11375437

37. Gamma-glutamyl hydrolase (6DHF), extracellular
   haxglutamyl folate (DHF) + H2O → pentaglutamyl folate (DHF) + L-Glutamate  (extraorganism)
   Genes: GGH
   Evidence: PMID 2867095, 9614206, 11375437

38. Gamma-glutamyl hydrolase (5DHF), extracellular
   pentaglutamyl folate (DHF) + 4 H2O → 7,8-Dihydrofolate + 4 L-Glutamate  (extraorganism)
   Genes: GGH
   Evidence: PMID 2867095, 9614206, 11375437

39. Gamma-glutamyl hydrolase (7DHF), lysosomal
   heptaglutamyl folate (DHF) + H2O → haxglutamyl folate (DHF) + L-Glutamate  (lysosome)
   Genes: GGH
   Evidence: PMID 2867095, 9614206, 11375437

40. Gamma-glutamyl hydrolase (6DHF), lysosomal
   haxglutamyl folate (DHF) + H2O → pentaglutamyl folate (DHF) + L-Glutamate  (lysosome)
   Genes: GGH
   Evidence: PMID 2867095, 9614206, 11375437

41. Gamma-glutamyl hydrolase (5DHF), lysosomal
   pentaglutamyl folate (DHF) + 4 H2O → 7,8-Dihydrofolate + 4 L-Glutamate  (lysosome)
   Genes: GGH
   Evidence: PMID 2867095, 9614206, 11375437

42. Gamma-glutamyl hydrolase (7THF), extracellular
   heptaglutamyl folate (THF) + H2O → hexaglutamyl folate (THF) + L-Glutamate  (extraorganism)
   Genes: GGH
   Evidence: PMID 2867095, 9614206, 11375437

43. Gamma-glutamyl hydrolase (6THF), extracellular
   hexaglutamyl folate (THF) + H2O → pentaglutamyl folate (THF) + L-Glutamate  (extraorganism)
   Genes: GGH
   Evidence: PMID 2867095, 9614206, 11375437

44. Gamma-glutamyl hydrolase (5THF), extracellular
   pentaglutamyl folate (THF) + 4 H2O → 4 L-Glutamate + 5,6,7,8-Tetrahydrofolate  (extraorganism)
   Genes: GGH
   Evidence: PMID 2867095, 9614206, 11375437

45. Gamma-glutamyl hydrolase (7THF), lysosomal
   heptaglutamyl folate (THF) + H2O → hexaglutamyl folate (THF) + L-Glutamate  (lysosome)
   Genes: GGH
   Evidence: PMID 2867095, 9614206, 11375437

46. Gamma-glutamyl hydrolase (6THF), lysosomal
   hexaglutamyl folate (THF) + H2O → pentaglutamyl folate (THF) + L-Glutamate  (lysosome)
   Genes: GGH
   Evidence: PMID 2867095, 9614206, 11375437

47. Gamma-glutamyl hydrolase (5THF), lysosomal
   pentaglutamyl folate (THF) + 4 H2O → 4 L-Glutamate + 5,6,7,8-Tetrahydrofolate  (lysosome)
   Genes: GGH
   Evidence: PMID 2867095, 9614206, 11375437

48. methylenetetrahydrofolate dehydrogenase (NAD), mitochondrial, EC 1.5.1.5
   5,10-Methylenetetrahydrofolate + NAD+ ⇌ 5,10-Methenyltetrahydrofolate + NADH  (mitochondria)
   Genes: MTHFD2
   Evidence: PMID 8218174

49. methylenetetrahydrofolate dehydrogenase (NADP), mitochondrial, EC 1.5.1.5
   5,10-Methylenetetrahydrofolate + NADP+ ⇌ 5,10-Methenyltetrahydrofolate + NADPH  (mitochondria)
   Genes: (MTHFD1L) or (MTHFD2)
   Evidence: PMID 12937168, 8218174

50. _5,10-methylenetetrahydrofolatereductase (NADPH), EC 1.5.1.20
   2 H+ + 5,10-Methylenetetrahydrofolate + NADPH → 5-Methyltetrahydrofolate + NADP+  (cytosol)
   Genes: MTHFR

Genes: DHFR, FPGS, FTCD, MTHFS, ALDH1L1, MTHFD1, LOC286297, MTHFD1L, GGH, MTHFD2L, MTHFD2P1, MTHFD2, MTHFR

Subsystem: Folate Metabolism